EMBL GEMs Bacillus sinesaloumensis Marseille P3516, a genome-scale metabolic model of Bacillus sinesaloumensis Marseille P3516: subsystems with one or two reactions
The model file names no subsystems; reactions are grouped by the subsystem or pathway that their identifiers have in BiGG, VMH, KEGG or MetaCyc, so a group may be only a fragment of its pathway.

1. 2 succinyl 6 hydroxy 2 4 cyclohexadiene 1 carboxylate synthase, EC 2.2.1.9, 2.5.1.64, 4.1.1.71
   2-Oxoglutarate + H+ + Isochorismate -> 2-Succinyl-6-hydroxy-2,4-cyclohexadiene-1-carboxylate + CO2 + Pyruvate  (cytosol)
   Genes: WP_077619172.1
Subsystem: Ubiquinone and other terpenoid-quinone biosynthesis

1. 3-oxoadipyl-CoA thiolase, EC 2.3.1.174
   CoA + 3-Oxoadipyl-CoA -> Acetyl-CoA + Succinyl-CoA  (cytosol)
   Genes: WP_077618688.1 or WP_077619817.1
Subsystem: Benzoate degradation

1. 4 carboxy 2 hydroxymuconate 6 semialdehyde dehydrogenase, EC 1.2.1.60
   H2O + NAD+ + 2-Hydroxy-5-carboxymethylmuconate-Semialdehyde -> 2 H+ + NADH + 5-Carboxymethyl-2-hydroxymuconate  (cytosol)
2. 2-hydroxyhepta-2,4-diene-1,7-dioate isomerase
   2-Hydroxyhepta-2-4-dienedioate <-> 2-Oxohept-3-ene-1,7-dioate  (cytosol)
   Genes: WP_077617229.1
Subsystem: Tyrosine metabolism

1. Acetolactate decarboxylase, EC 4.1.1.5
   (S)-2-Acetolactate + H+ -> CO2 + R Acetoin  (cytosol)
Subsystem: Carbohydrate Metabolism

1. [acyl-carrier-protein] phosphodiesterase, EC 3.1.4.14
   Acyl carrier protein + H2O -> Apoprotein + H+ + Pantetheine 4'-phosphate  (cytosol)
   Genes: WP_077620685.1
Subsystem: Vitamins & Cofactor Biosynthesis

1. Acetyl-CoA synthase (propionate), EC 6.2.1.17
   ATP + CoA + Propionate (n-C3:0) -> AMP + Propanoyl-CoA + Diphosphate  (cytosol)
   Genes: WP_077619100.1
2. Propionyl-CoA carboxylase, EC 6.4.1.3
   ATP + Bicarbonate + Propanoyl-CoA -> ADP + H+ + (S)-Methylmalonyl-CoA + Phosphate  (cytosol)
   Genes: WP_077617722.1 or WP_077618716.1
Subsystem: Propanoate metabolism

1. Acetoin dehydrogenase
   CoA + NAD+ + R Acetoin -> Acetaldehyde + Acetyl-CoA + H+ + NADH  (cytosol)
   Genes: WP_077619101.1 and WP_077619102.1 and WP_077619103.1
Subsystem: Alternate Carbon, Butanediol Metabolism

1. 4 amino 5 hydroxymethyl 2 methylpyrimidine synthetase
   5-amino-1-(5-phospho-D-ribosyl)imidazole + H2O -> 4-Amino-5-hydroxymethyl-2-methylpyrimidine + Glycolaldehyde + 0.5 O2 + Phosphate  (cytosol)
   Genes: WP_077620377.1
2. Biotin synthase, EC 2.8.1.6
   Dethiobiotin + 2 Sulfur -> Biotin + H+ + Hydrogen sulfide  (cytosol)
   Genes: WP_077618352.1
Subsystem: Coenzymes and prosthetic groups

1. Phosphoribosylaminoimidazole carboxylase  ATP dependent
   5-amino-1-(5-phospho-D-ribosyl)imidazole + ATP + CO2 + H2O -> 5-amino-1-(5-phospho-D-ribosyl)imidazole-4-carboxylate + ADP + 2 H+ + Phosphate  (cytosol)
   Genes: WP_077620413.1 and WP_077620414.1
Subsystem: Purine metabolism (De novo)

1. Alcohol dehydrogenase  glycerol  NADP, EC 1.1.1.72
   D-Glyceraldehyde + H+ + NADPH -> Glycerol + NADP+  (cytosol)
   Genes: WP_077618684.1 or WP_077620720.1
2. D-Glyceraldehyde dehydrogenase, EC 1.2.1.3
   D-Glyceraldehyde + H2O + NAD+ -> (R)-Glycerate + 2 H+ + NADH  (cytosol)
   Genes: WP_077619189.1
Subsystem: Glycerolipid metabolism

1. Aldehyde dehydrogenase  formaldehyde  NAD, EC 1.2.1.46
   Formaldehyde + H2O + NAD+ -> Formate + 2 H+ + NADH  (cytosol)
   Genes: WP_077619189.1
Subsystem: Redox Metabolism

1. L-arginine transport via ABC system, EC 3.6.3.21
   ATP [cytosol] + H2O [cytosol] + L-Arginine [extracellular space] -> ADP [cytosol] + L-Arginine [cytosol] + H+ [cytosol] + Phosphate [cytosol]
   Genes: WP_077618719.1 and WP_077621019.1 and WP_077621020.1
2. Raffinose transport via ABC system (import)
   ATP [cytosol] + H2O [cytosol] + Raffinose [extracellular space] -> ADP [cytosol] + H+ [cytosol] + Phosphate [cytosol] + Raffinose [cytosol]
Subsystem: ATP-driven transport

1. Betaine-aldehyde dehydrogenase, EC 1.2.1.8
   Betaine aldehyde + H2O + NAD+ -> Glycine betaine + 2 H+ + NADH  (cytosol)
   Genes: WP_077620777.1
2. Glycine-cleavage complex, EC 1.4.4.2
   Glycine + H+ + Lipoylprotein -> CO2 + S Aminomethyldihydrolipoylprotein  (cytosol)
   Genes: WP_077618769.1 and WP_077618770.1
Subsystem: Glycine, serine and threonine metabolism

1. Betaine-aldehyde dehydrogenase, EC 1.2.1.8
   Betaine aldehyde + H2O + NADP+ -> Glycine betaine + 2 H+ + NADPH  (cytosol)
   Genes: WP_077620777.1
2. CHOLINE-SULFATASE-RXN, EC 3.1.6.6
   H2O + Choline sulfate -> Choline + H+ + Sulfate  (cytosol)
   Genes: WP_077620953.1
Subsystem: Alternate Carbon and Nitrogen source, Amines and Polyamines Metabolism

1. Celluase
   2 H2O + Cellulose (n=6 repeating units) -> 3 Cellobiose  (cytosol)
Subsystem: Cellulose Metabolism

1. Choline dehydrogenase, EC 1.1.1.1
   Choline + NAD+ -> Betaine aldehyde + H+ + NADH  (cytosol)
   Genes: WP_077617948.1
2. D amino acid oxidase, EC 1.4.3.3
   D-Alanine + H2O + O2 -> Hydrogen peroxide + Ammonium + Pyruvate  (cytosol)
   Genes: WP_077618142.1
Subsystem: Other Amino Acid Metabolism

1. Dihydroneopterin aldolase
   Dihydroneopterin -> Glycolaldehyde + 2 Amino 4 hydroxy 6 hydroxymethyl 7 8 dihydropteridine  (cytosol)
   Genes: WP_077620181.1
2. Dihydropteroate synthase
   4-Aminobenzoate + 2 Amino 4 hydroxy 6 hydroxymethyl 7 8 dihydropteridine -> Dihydropteroate + H2O  (cytosol)
   Genes: WP_077620180.1
Subsystem: Folate biosynthesis

1. GTP cyclohydrolase II
   GTP + 3 H2O -> Formate + 2 H+ + Diphosphate + 2 5 Diamino 6 hydroxy 4 5 phosphoribosylamino pyrimidine  (cytosol)
   Genes: WP_077617090.1 or WP_077618661.1
2. Diaminohydroxyphosphoribosylaminopyrimidine deaminase
   H+ + H2O + 2 5 Diamino 6 hydroxy 4 5 phosphoribosylamino pyrimidine -> 5-Amino-6-(5'-phosphoribosylamino)uracil + Ammonium  (cytosol)
   Genes: WP_077621016.1
Subsystem: Riboflavin metabolism

1. FAO10
   ATP + 9 CoA + 7 FAD + 8 H2O + 8 NAD+ + Octadecenoate (n-C18:1) -> 9 Acetyl-CoA + AMP + 7 FADH2 + 8 H+ + 8 NADH + Diphosphate  (cytosol)
2. FAS200
   3 H+ + Malonyl-CoA + 2 NADPH + Octadecanoate (n-C18:0) -> CO2 + CoA + H2O + 2 NADP+ + Arachidic acid  (cytosol)
Subsystem: Fatty Acid Metabolism

1. Fatty acid biosynthesis (n-C20:0)
   3 H+ + Malonyl-[acyl-carrier protein] + 2 NADPH + Octadecanoyl-ACP (n-C18:0ACP) -> Acyl carrier protein + CO2 + H2O + 2 NADP+ + Eicosanoyl-ACP (n-C20:0)  (cytosol)
Subsystem: Fatty acid synthesis

1. Formate dehydrogenase, EC 1.2.1.2
   Formate + NAD+ -> CO2 + NADH  (cytosol)
   Genes: (WP_077617613.1 and WP_077617616.1) or (WP_077617613.1 and WP_077620101.1)
Subsystem: Methane metabolism

1. Formate Dehydrogenase(Ferredoxin dependent)
   CO2 + H+ + Ferredoxin (reduced form 4:2) -> Formate + Ferredoxin (oxidized form 4:2)  (cytosol)
   Genes: WP_077617616.1
2. 5,10-methylenetetrahydrofolate reductase (Ferredoxin) Electron bifurcating
   H+ + 5,10-Methylenetetrahydrofolate + 2 NADH + Ferredoxin (oxidized form 4:2) <-> 5-Methyltetrahydrofolate + 2 NAD+ + Ferredoxin (reduced form 4:2)  (cytosol)
Subsystem: Wood Ljungadhl Pathway

1. Quinon:iron(III) oxidoreductase
   2 Fe3+ [extracellular space] + Ubiquinol [cytosol] -> 2 Fe2+ [extracellular space] + 2 H+ [extracellular space] + Ubiquinone [cytosol]
Subsystem: Energy Metabolism

1. FRDO, EC 1.18.1.2
   NADP+ + Reduced ferredoxin <-> H+ + NADPH + Oxidized ferredoxin  (cytosol)
Subsystem: Respiratory chain

1. Glycine cleavage complex, EC 2.1.2.10
   5,6,7,8-Tetrahydrofolate + S Aminomethyldihydrolipoylprotein -> 5,10-Methylenetetrahydrofolate + Ammonium + Dihydrolipolprotein  (cytosol)
   Genes: WP_077618771.1 or (WP_077618771.1 and WP_077619267.1)
Subsystem: One carbon pool by folate

1. Glucan hydrolysis by beta-1,4- and beta-1,3 glucosidase
   3 H2O + Beta-1,3/1,4-glucan (Barley, n=4, Glc beta1->3,4 Glc) -> 4 D-Glucose  (cytosol)
   Genes: WP_077620640.1 or WP_077620688.1
2. Glucan hydrolysis by beta-1,4- and beta-1,3 glucosidase
   5 H2O + Beta-1,3/1,4-glucan (Barley, n=6, Glc beta1->3,4 Glc) -> 6 D-Glucose  (cytosol)
   Genes: WP_077620640.1 or WP_077620688.1
Subsystem: Glucan Metabolism

1. 4-aminobutyrate/glutamate antiport
   4-Aminobutanoate [cytosol] + L-Glutamate [extracellular space] <-> L-Glutamate [cytosol] + 4-Aminobutanoate [extracellular space]
Subsystem: Putative Transporters

1. Glutathione peridoxase, EC 1.11.1.9
   2 Reduced glutathione + Hydrogen peroxide -> Oxidized glutathione + 2 H2O  (cytosol)
   Genes: WP_077619549.1
Subsystem: Glutathione metabolism

1. Inositol 2-dehydrogenase, EC 1.1.1.18
   Myo-Inositol + NAD+ -> H+ + NADH + 2-Inosose  (cytosol)
   Genes: WP_077617604.1 or WP_077619340.1 or WP_077619343.1
2. 3-oxoacid CoA-transferase (Succinyl-CoA: acetoacetate), EC 2.8.3.5
   Acetoacetate + Succinyl-CoA -> Acetoacetyl-CoA + Succinate  (cytosol)
   Genes: (WP_077618467.1 and WP_077618468.1) or (WP_077618467.1 and WP_077620959.1) or (WP_077618468.1 and WP_077618686.1)
Subsystem: Central Metabolism

1. Potassium transport out via proton antiport
   Potassium [cytosol] + H+ [extracellular space] -> H+ [cytosol] + Potassium [extracellular space]
   Genes: WP_077619211.1 or WP_077619212.1 or WP_077619213.1 or WP_077619214.1 or WP_077619216.1 or WP_077619217.1
Subsystem: Channel-type facilitator

1. Laminaribiase
   H2O + Laminaribiose -> 2 D-Glucose  (cytosol)
   Genes: WP_077620640.1 or WP_077620688.1
Subsystem: Laminarine Metabolism

1. Myo Inositol 1 phosphate synthase, EC 5.5.1.4
   D-Glucose 6-phosphate -> 1D-myo-Inositol 1-phosphate  (cytosol)
Subsystem: Inositol phosphate metabolism

1. Methylmalonate-semialdehyde dehydrogenase (propanol), EC 1.2.1.87
   CoA + NAD+ + Propanal <-> H+ + NADH + Propanoyl-CoA  (cytosol)
Subsystem: 1 2 Propanediol Catabolism

1. NAPRTase, EC 2.4.2.11
   H+ + Nicotinate + 5-Phospho-alpha-D-ribose 1-diphosphate -> Nicotinate D-ribonucleotide + Diphosphate  (cytosol)
   Genes: WP_077618023.1
Subsystem: Nicotinate and nicotinamide metabolism

1. Nucleoside-triphosphatase (ATP), EC 3.6.4.9
   ATP + H2O -> ADP + H+ + Phosphate  (cytosol)
   Genes: WP_077617776.1 or WP_077619717.1 or WP_077619812.1 or WP_077620172.1
2. ATP maintenance requirement, EC 3.6.1.15, 3.6.1.3, 3.6.1.5
   ATP + H2O -> ADP + H+ + Phosphate  (cytosol)
   Genes: none (spontaneous)
Subsystem: Biomass and maintenance functions

1. NTRARz
   Nitrate + Reduced thioredoxin -> H2O + Nitrite + Oxidized thioredoxin  (cytosol)
   Genes: WP_077620056.1
Subsystem: Nitrite metabolism

1. Pyruvate dehydrogenase (lipoamide), EC 1.2.4.1
   H+ + Pyruvate + Lipoamide -> CO2 + S-Acetyldihydrolipoamide  (cytosol)
2. Pyruvate dehydrogenase (dihydrolipoamide) reversible, EC 2.3.1.12
   CoA + S-Acetyldihydrolipoamide <-> Acetyl-CoA + Dihydrolipoamide  (cytosol)
Subsystem: Gluconeogenesis

1. Pyridoxine oxidase, EC 1.4.3.5
   O2 + Pyridoxine -> Hydrogen peroxide + Pyridoxal  (cytosol)
Subsystem: Vitamin B6 metabolism

1. Raffinose hydrolyzing enzyme, EC 3.2.1.26
   H2O + Raffinose -> D-Fructose + Melibiose  (cytosol)
   Genes: WP_077620001.1
Subsystem: Raffinose Metabolism

1. Sulfate adenylyltransferase, EC 2.7.7.4
   ATP + H+ + Sulfate -> Adenosine 5'-phosphosulfate + Diphosphate  (cytosol)
   Genes: WP_077616998.1 or WP_077618496.1
Subsystem: Nucleotides

1. D sorbitol transport in via proton symport
   H+ [extracellular space] + D-Sorbitol [extracellular space] -> H+ [cytosol] + D-Sorbitol [cytosol]
   Genes: WP_077620527.1
Subsystem: Secondary transporters

1. Serine-pyruvate aminotransferase, EC 2.6.1.51
   Pyruvate + L-Serine <-> L-Alanine + Hydroxypyruvate  (cytosol)
   Genes: WP_077617947.1
Subsystem: Alanine, aspartate and glutamate metabolism

1. Succinyl-coA reductase (NADPH), EC 1.2.1.76
   H+ + NADPH + Succinyl-CoA <-> CoA + NADP+ + Succinic semialdehyde  (cytosol)
   Genes: WP_077620032.1
Subsystem: Oxidoreduction of electron transfer metabolites

1. Succinate transport via ABC system
   ATP [cytosol] + H2O [cytosol] + Succinate [extracellular space] -> ADP [cytosol] + H+ [cytosol] + Phosphate [cytosol] + Succinate [cytosol]
   Genes: WP_077620742.1
Subsystem: SUCC transport

1. DTDP-4-dehydrorhamnose reductase, EC 1.1.1.133
   DTDP-L-rhamnose + NADP+ <-> DTDP-4-dehydro-6-deoxy-L-mannose + H+ + NADPH  (cytosol)
   Genes: WP_077619788.1
Subsystem: Lipopolysaccharide biosynthesis

1. Hydrogen peroxide reductase (thioredoxin), EC 1.11.1.16
   Hydrogen peroxide + Reduced thioredoxin -> 2 H2O + Oxidized thioredoxin  (cytosol)
   Genes: (WP_077617931.1 and WP_077620875.1) or (WP_077619009.1 and WP_077620875.1) or (WP_077620056.1 and WP_077620434.1)
Subsystem: Cofactor and Prosthetic Group Metabolism

1. L-allo-Threonine Aldolase, EC 4.1.2.5
   L-Allo-threonine -> Acetaldehyde + Glycine  (cytosol)
   Genes: WP_077619157.1
2. Threonine aldolase, EC 4.1.2.5
   L-Threonine -> Acetaldehyde + Glycine  (cytosol)
   Genes: WP_077619157.1
Subsystem: Glycine, serine, alanine, and threonine metabolism

1. Thiaminase, EC 3.5.99.2
   H2O + Thiamin -> 4-Amino-5-hydroxymethyl-2-methylpyrimidine + 4-Methyl-5-(2-hydroxyethyl)-thiazole + H+  (cytosol)
   Genes: WP_077618440.1
Subsystem: Thiamine metabolism

1. Tryptophan transaminase, EC 2.6.1.27
   2-Oxoglutarate + L-Tryptophan <-> L-Glutamate + Indolepyruvate  (cytosol)
   Genes: WP_077618295.1 or WP_077620870.1
Subsystem: Tryptophan metabolism